Degradation of aromatic compounds - Ferruginibacter albus
KEGG pathway fei01220
Organism: Ferruginibacter albus (Prokaryotes > Bacteria > Bacteroidota > Ferruginibacter)
The steps and any description are KEGG's general ones. This genome's genes are matched to them by orthology.
Class: Pathway map

Reactions
  Phenol => 4-Hydroxybenzoate. 4-Hydroxybenzoate <=> Phenol + CO2 (R01238, EC 4.1.1.61). Catalysed by flavin prenyltransferase: K9M53_12900.
